2702.451 (emmamglass/bacterialvaginosis_interactions): Transport
Organism: Gardnerella vaginalis
63 reactions.
The model file names no subsystems; reactions are grouped by the subsystem or pathway that their identifiers have in BiGG, VMH, KEGG or MetaCyc, so a group may be only a fragment of its pathway.

1. TRANS-RXN0-479.cp
   Selenite [extracellular] + H2O [extracellular] + ATP [cytosol] <=> ADP [cytosol] + Phosphate [cytosol] + H+ [cytosol] + Selenite [cytosol]

2. 5-Methyltetrahydrofolate mitochondrial transport via diffusion
   5-Methyltetrahydrofolate [extracellular] <=> 5-Methyltetrahydrofolate [cytosol]

3. Mg2+-Importing Atpase, EC 3.6.3.2, 7.2.2.m
   Mg [extracellular] + H2O [extracellular] + ATP [cytosol] => ADP [cytosol] + Phosphate [cytosol] + H+ [cytosol] + Mg [cytosol]

4. catechol transport via diffusion ( periplasm)
   Catechol [extracellular] <=> Catechol [cytosol]

5. sulfate transport exchange via proton symport
   H+ [extracellular] + Sulfite [extracellular] <=> H+ [cytosol] + Sulfite [cytosol]

6. Tetrathionate Reductase
   Tetrathionate [extracellular] + methymenaquinol 7 [extracellular] <=> methylmenaquinone 7 [cytosol] + 2 H2S2O3 [cytosol]

7. Co(III) Reductase: S. oneidensis
   methymenaquinol 7 [extracellular] + 2 Co3+ [extracellular] <=> 2 H+ [cytosol] + 2 Co2+ [cytosol] + methylmenaquinone 7 [cytosol]

8. Rxnbwi-115367.Ce
   Co2+ [extracellular] + H2O [extracellular] + ATP [cytosol] <=> ADP [cytosol] + Phosphate [cytosol] + H+ [cytosol] + Co2+ [cytosol]

9. Fe (III) Reductase (methylmenaquinone 7: 2H per 2 e-)
   2 fe3 [extracellular] + methymenaquinol 7 [extracellular] <=> 2 H+ [cytosol] + 2 Fe2+ [cytosol] + methylmenaquinone 7 [cytosol]

10. Sulfite Reductase (methylmenaquinone)
   Sulfite [extracellular] + 3 methymenaquinol 7 [extracellular] <=> 3 H2O [cytosol] + H2S [cytosol] + 3 methylmenaquinone 7 [cytosol]

11. 3-Oxalomalate transport via proton symport
   3-Oxalomalate [extracellular] + 3 H+ [extracellular] <=> 3-Oxalomalate [cytosol] + 3 H+ [cytosol]

12. UDP-N-acetyl-D-glucosamine transport via diffusion (extracellular to periplasm)
   UDP-N-acetylglucosamine [extracellular] <=> UDP-N-acetylglucosamine [cytosol]

13. 3-Methyl-2-oxopentanoate transport, diffusion, mitochondrial
   3MOP [extracellular] <=> 3MOP [cytosol]

14. Chloride/Proton Antiport
   2 Cl- [extracellular] + H+ [extracellular] <=> H+ [cytosol] + 2 Cl- [cytosol]

15. LalaDgluMdapDala (pentapeptide) transport via diffusion (extracellular to periplasm)
   L-alanine-D-glutamate-meso-2,6-diaminoheptanedioate-D-alanine [extracellular] <=> L-alanine-D-glutamate-meso-2,6-diaminoheptanedioate-D-alanine [cytosol]

16. L-Prolinylglycine transport via diffusion (extracellular to periplasm)
   L-Prolinylglycine [extracellular] <=> L-Prolinylglycine [cytosol]

17. Acyl-[acyl-carrier-protein] transporter, mitochondrial
   Acetyl-ACP [extracellular] <=> Acetyl-ACP [cytosol]

18. JM_Cre_733
   Oxaloacetate [extracellular] + Citrate [extracellular] + H+ [extracellular] <=> Oxaloacetate [cytosol] + H+ [cytosol] + Citrate [cytosol]

19. hydroxymethyldihydropterin transport
   6-hydroxymethyl dihydropterin [extracellular] <=> 6-hydroxymethyl dihydropterin [cytosol]

20. Dipeptide transport (ala-gln)
   L-ala-L-gln [extracellular] <=> L-ala-L-gln [cytosol]

21. Intracellular_FADH2_transport
   FADH2 [extracellular] <=> FADH2 [cytosol]

22. Trans-Rxnbwi-115486.Ce.Maizeexp.D-Ala-D-Ala_D-Ala-D-Ala
   Ala-Ala [extracellular] <=> Ala-Ala [cytosol]

23. Quinolinate reversible mitochondrial transport
   Quinolinate [extracellular] <=> Quinolinate [cytosol]

24. Dihydropteroate mitochondrial transport via diffusion
   Dihydropteroate [extracellular] <=> Dihydropteroate [cytosol]

25. fatty acid peroxisomal transport
   tetracosanoate [extracellular] <=> tetracosanoate [cytosol]

26. calcium (Ca+2) transport via diffusion (extracellular to periplasm)
   Ca2+ [extracellular] <=> Ca2+ [cytosol]

27. -
   Malonyl-CoA [extracellular] <=> Malonyl-CoA [cytosol]

28. farnesyl diphosphate transport (mitochondrial)
   Farnesyldiphosphate [extracellular] <=> Farnesyldiphosphate [cytosol]

29. Abc-Type Manganese Permease Complex, EC 3.6.3.35, 3.A.1.15.-, 7.2.2.c
   Mn2+ [extracellular] + H2O [extracellular] + ATP [cytosol] <=> Mn2+ [cytosol] + ADP [cytosol] + Phosphate [cytosol] + H+ [cytosol]

30. Acyl-[acyl-carrier-protein] transporter, mitochondrial
   hexadecanoyl-acp [extracellular] <=> hexadecanoyl-acp [cytosol]

31. dAMP transport via diffusion (extracellular to periplasm)
   dAMP [extracellular] <=> dAMP [cytosol]

32. TRANS-RXN0-480.cp
   Selenocysteine [extracellular] <=> Selenocysteine [cytosol]

33. rxn46442_c, EC 7.2.4.d
   H+ [extracellular] + Malonate [extracellular] + Na+ [extracellular] <=> CO2 [cytosol] + Acetate [cytosol] + Na+ [cytosol]

34. all-trans-Octaprenyl diphosphate
   Farnesylfarnesylgeraniol [extracellular] <=> Farnesylfarnesylgeraniol [cytosol]

35. squalene endoplamic reticular transport
   Supraene [extracellular] <=> Supraene [cytosol]

36. Fructoselysine transport via proton symport (periplasm)
   fructoselysine [extracellular] + H+ [extracellular] <=> H+ [cytosol] + fructoselysine [cytosol]

37. sphinganine 1-phosphate transport
   Sphinganine 1-phosphate [extracellular] <=> Sphinganine 1-phosphate [cytosol]

38. Dipeptide transport (ala-leu)
   L-ala-L-leu [extracellular] <=> L-ala-L-leu [cytosol]

39. fatty acid peroxisomal transport via ABC system
   Tetradecenoyl-CoA [extracellular] + H2O [extracellular] + ATP [cytosol] <=> ADP [cytosol] + Phosphate [cytosol] + H+ [cytosol] + Tetradecenoyl-CoA [cytosol]

40. Dipeptide transport (ala-his)
   L-ala-L-his [extracellular] <=> L-ala-L-his [cytosol]

41. 3-methyl-2-oxobutanoate transport, diffusion, mitochondrial
   3-Methyl-2-oxobutanoate [extracellular] <=> 3-Methyl-2-oxobutanoate [cytosol]

42. Dipeptide transport (met-ala)
   L-met-L-ala [extracellular] <=> L-met-L-ala [cytosol]

43. Thiamine Diphosphate Transport (Plastidial Membrane)
   TPP [extracellular] <=> TPP [cytosol]

44. Transport of dethiobiotin, mitochondrial
   Dethiobiotin [extracellular] <=> Dethiobiotin [cytosol]

45. Cotransport of L-alanine and H+
   2 L-Alanine [extracellular] + 2 H+ [extracellular] <=> 2 L-Alanine [cytosol] + 2 H+ [cytosol]

46. Cotransport of L-histidine and H+
   2 H+ [extracellular] + 2 L-Histidine [extracellular] <=> 2 H+ [cytosol] + 2 L-Histidine [cytosol]

47. Nonpolar-Amino-Acid-Transporting Atpase, EC 3.6.3.22
   H2O [extracellular] + ATP [cytosol] + L-Tryptophan [extracellular] => ADP [cytosol] + Phosphate [cytosol] + L-Tryptophan [cytosol] + H+ [cytosol]

48. Cotransport of L-serine and H+
   2 L-Serine [extracellular] + 2 H+ [extracellular] <=> 2 L-Serine [cytosol] + 2 H+ [cytosol]

49. Cotransport of L-phenylalanine and H+
   2 L-Phenylalanine [extracellular] + 2 H+ [extracellular] <=> 2 L-Phenylalanine [cytosol] + 2 H+ [cytosol]

50. ATP phosphohydrolase (polar-amino-acid-importing), EC 3.6.3.21
   H2O [extracellular] + ATP [cytosol] + L-Tyrosine [extracellular] => ADP [cytosol] + Phosphate [cytosol] + H+ [cytosol] + L-Tyrosine [cytosol]

51. L-asparagine transport via ABC system (periplasm), EC 3.6.3.21
   H2O [extracellular] + ATP [cytosol] + L-Asparagine [extracellular] => ADP [cytosol] + Phosphate [cytosol] + H+ [cytosol] + L-Asparagine [cytosol]

52. Nonpolar-Amino-Acid-Transporting Atpase, EC 3.6.3.22
   L-Valine [extracellular] + H2O [extracellular] + ATP [cytosol] => ADP [cytosol] + Phosphate [cytosol] + H+ [cytosol] + L-Valine [cytosol]

53. Cotransport of L-glycine and H+
   2 Glycine [extracellular] + 2 H+ [extracellular] <=> 2 Glycine [cytosol] + 2 H+ [cytosol]

54. D-Glucose Transport Via Pep:Pyr Pts
   D-Glucose [extracellular] + Phosphoenolpyruvate [cytosol] => Pyruvate [cytosol] + D-glucose-6-phosphate [cytosol]

55. sodium independent glutamine/arginine exchange
   L-Arginine [extracellular] + L-Glutamine [extracellular] <=> L-Arginine [cytosol] + L-Glutamine [cytosol]

56. Cotransport of L-methionine and H+
   2 L-Methionine [extracellular] + 2 H+ [extracellular] <=> 2 L-Methionine [cytosol] + 2 H+ [cytosol]

57. L-lysine transport via diffusion (extracellular to periplasm)
   L-Lysine [extracellular] <=> L-Lysine [cytosol]

58. -
   L-Glutamate [extracellular] + L-Proline [extracellular] <=> L-Glutamate [cytosol] + L-Proline [cytosol]

59. aspartate-glutamate peroxisomal shuttle
   L-Glutamate [extracellular] + L-Aspartate [extracellular] <=> L-Glutamate [cytosol] + L-Aspartate [cytosol]

60. Trans-Rxnbwi-115637.Ce.Maizeexp.Ile_Ile
   H+ [extracellular] + L-Isoleucine [extracellular] <=> H+ [cytosol] + L-Isoleucine [cytosol]

61. Trans-Rxnbwi-115637.Ce.Maizeexp.Thr_Thr
   H+ [extracellular] + L-Threonine [extracellular] <=> H+ [cytosol] + L-Threonine [cytosol]

62. Cotransport of L-leucine and H+
   2 H+ [extracellular] + 2 L-Leucine [extracellular] <=> 2 H+ [cytosol] + 2 L-Leucine [cytosol]

63. Cotransport of L-cysteine and H+
   2 H+ [extracellular] + 2 L-Cysteine [extracellular] <=> 2 H+ [cytosol] + 2 L-Cysteine [cytosol]